Vitamin B6 metabolism in an organism or community that the file does not name
Subsystem of 1496.6002.PATRIC.KEGGprot.bhi (csbl/cdifficile_diet_interactions), a genome-scale metabolic model of an organism or community that the file does not name. It holds 10 reactions and 6 genes.
The model file names no subsystems; reactions are grouped by the subsystem or pathway that their identifiers have in BiGG, VMH, KEGG or MetaCyc, so a group may be only a fragment of its pathway.
Gene identifiers with a prefix, such as rhj:HZY79_12550, appear to be sequence matches in KEGG and can belong to other species.

1. NAD-dependent threonine 4-phosphate dehydrogenase, EC 1.1.1.262
   4-(Phosphonooxy)-threonine + NAD <-> 2-Amino-3-oxo-4-phosphonooxybutyrate + NADH + H+  (cytosol)
   Genes: rhj:HZY79_12550

2. rxn05116
   H+ + 2-Amino-3-oxo-4-phosphonooxybutyrate -> 3-Amino-2-oxopropyl phosphate + CO2  (cytosol)
   Genes: rhj:HZY79_12550

3. O-Phospho-4-hydroxy-L-threonine phospho-lyase (adding water), EC 4.2.3.1
   H2O + 4-(Phosphonooxy)-threonine -> 4-Hydroxy-L-threonine + Phosphate  (cytosol)
   Genes: bcg:BCG9842_B3356 or cdf:CD630_21180

4. Pyridoxine:oxygen oxidoreductase (deaminating), EC 1.1.3.12, 1.4.3.5
   Pyridoxol + O2 -> Pyridoxal + H2O2  (cytosol)
   Genes: ccb:Clocel_4056 or metz:METMT2_0748

5. Rxnbwi-11.D, EC 2.7.1.35
   ATP + Pyridoxal <-> ADP + Pyridoxal phosphate + H+  (cytosol)
   Genes: cdf:CD630_13530

6. Pyridoxamine:oxygen oxidoreductase (deaminating), EC 1.4.3.5
   PM + H2O + O2 -> NH3 + H2O2 + Pyridoxal  (cytosol)
   Genes: ccb:Clocel_4056 or metz:METMT2_0748

7. 2.7.1.35 (Plastidal), EC 2.7.1.-
   ATP + Pyridoxol <-> ADP + H+ + Pyridoxine phosphate  (cytosol)
   Genes: cdf:CD630_13530

8. 1.4.3.5 (Plastidal)
   Pyridoxine phosphate + O2 -> Pyridoxal phosphate + H2O2  (cytosol)
   Genes: ccb:Clocel_4056 or metz:METMT2_0748

9. 2.7.1.35 (Plastidal)
   ATP + PM <-> ADP + H+ + Pyridoxamine phosphate  (cytosol)
   Genes: cdf:CD630_13530

10. 1.4.3.5 (Plastidal)
   Pyridoxamine phosphate + H2O + O2 -> NH3 + Pyridoxal phosphate + H2O2  (cytosol)
   Genes: ccb:Clocel_4056 or metz:METMT2_0748